One subsystem of SGB_006 (petemeng/metagenomics-best-practices), a genome-scale metabolic model of an organism or community that the file does not name: 55 reactions and 10 genes.

1. ATP:D-glucose 6-phosphotransferase, EC 2.7.1.1, 2.7.1.2
   D-Glucose + ATP => H+ + ADP + D-glucose-6-phosphate  (cytosol)

2. D-glucose-6-phosphate aldose-ketose-isomerase, EC 5.3.1.9
   D-glucose-6-phosphate <=> D-fructose-6-phosphate  (cytosol)
   Genes: SGB_006__k141_396_6

3. beta-D-Glucose 6-phosphate ketol-isomerase, EC 5.3.1.9
   beta-D-Glucose 6-phosphate <=> D-fructose-6-phosphate  (cytosol)
   Genes: SGB_006__k141_396_6

4. alpha-D-Glucose 6-phosphate ketol-isomerase, EC 5.3.1.9
   D-glucose-6-phosphate <=> beta-D-Glucose 6-phosphate  (cytosol)
   Genes: SGB_006__k141_396_6

5. 2-phospho-D-glycerate hydro-lyase (phosphoenolpyruvate-forming), EC 4.2.1.11
   2-Phospho-D-glycerate <=> H2O + Phosphoenolpyruvate  (cytosol)
   Genes: SGB_006__k141_33055_3

6. ATP:pyruvate 2-O-phosphotransferase, EC 2.7.1.40
   H+ + ADP + Phosphoenolpyruvate => Pyruvate + ATP  (cytosol)
   Genes: SGB_006__k141_11611_1

7. GTP:pyruvate 2-O-phosphotransferase, EC 2.7.1.40
   H+ + Phosphoenolpyruvate + GDP => Pyruvate + GTP  (cytosol)
   Genes: SGB_006__k141_11611_1

8. CTP:pyruvate 2-O-phosphotransferase, EC 2.7.1.40
   H+ + Phosphoenolpyruvate + CDP => Pyruvate + CTP  (cytosol)
   Genes: SGB_006__k141_11611_1

9. UTP:pyruvate 2-O-phosphotransferase, EC 2.7.1.40
   H+ + UDP + Phosphoenolpyruvate => Pyruvate + UTP  (cytosol)
   Genes: SGB_006__k141_11611_1

10. ITP:pyruvate 2-O-phosphotransferase, EC 2.7.1.40
   H+ + Phosphoenolpyruvate + IDP => Pyruvate + ITP  (cytosol)
   Genes: SGB_006__k141_11611_1

11. ITP:D-glucose 6-phosphotransferase, EC 2.7.1.1, 2.7.1.2
   D-Glucose + ITP => H+ + D-glucose-6-phosphate + IDP  (cytosol)

12. ITP:D-fructose 6-phosphotransferase, EC 2.7.1.1, 2.7.1.2
   ITP + D-Fructose => H+ + IDP + D-fructose-6-phosphate  (cytosol)

13. ITP:D-mannose 6-phosphotransferase, EC 2.7.1.1, 2.7.1.2
   ITP + D-Mannose => H+ + IDP + D-mannose-6-phosphate  (cytosol)

14. ITP:D-glucosamine 6-phosphotransferase, EC 2.7.1.1, 2.7.1.2
   ITP + GLUM => H+ + IDP + D-Glucosamine phosphate  (cytosol)

15. ITP:D-hexose 6-phosphotransferase, EC 2.7.1.1, 2.7.1.2
   ITP + D-Hexose => IDP + D-Hexose 6-phosphate  (cytosol)

16. ITP:D-hexose 6-phosphotransferase, EC 2.7.1.1, 2.7.1.2
   ITP + Sorbitol => H+ + IDP + Sorbitol 6-phosphate  (cytosol)

17. ITP:D-glucose 6-phosphotransferase, EC 2.7.1.1, 2.7.1.2
   ITP + ALPHA-D-GLUCOSE => H+ + IDP + 6-O-phosphonato-alpha-D-glucopyranose  (cytosol)

18. alpha-D-Glucose 6-phosphate ketol-isomerase, EC 5.3.1.9
   6-O-phosphonato-alpha-D-glucopyranose <=> 6-O-phosphonato-beta-D-fructofuranose  (cytosol)
   Genes: SGB_006__k141_396_6

19. ITP:D-glucose 6-phosphotransferase, EC 2.7.1.1, 2.7.1.2
   beta-D-Glucose + ITP => H+ + IDP + beta-D-Glucose 6-phosphate  (cytosol)

20. ITP:D-fructose 6-phosphotransferase, EC 2.7.1.1, 2.7.1.2
   ITP + D-Fructose => H+ + IDP + 6-O-phosphonato-beta-D-fructofuranose  (cytosol)

21. ITP:D-mannose 6-phosphotransferase, EC 2.7.1.1, 2.7.1.2
   ITP + ALPHA-D-MANNOSE => H+ + IDP + D-mannose-6-phosphate  (cytosol)

22. ITP:D-mannose 6-phosphotransferase, EC 2.7.1.1, 2.7.1.2
   ITP + beta-D-Mannose => H+ + IDP + D-mannose-6-phosphate  (cytosol)

23. ITP:D-glucosamine 6-phosphotransferase, EC 2.7.1.1, 2.7.1.2
   ITP + beta-D-Glucosamine => H+ + IDP + D-Glucosamine phosphate  (cytosol)

24. dATP:pyruvate 2-O-phosphotransferase, EC 2.7.1.40
   H+ + Phosphoenolpyruvate + dADP => Pyruvate + dATP  (cytosol)
   Genes: SGB_006__k141_11611_1

25. dATP:D-glucose 6-phosphotransferase, EC 2.7.1.1, 2.7.1.2
   D-Glucose + dATP => H+ + D-glucose-6-phosphate + dADP  (cytosol)

26. dATP:D-fructose 6-phosphotransferase, EC 2.7.1.1, 2.7.1.2
   D-Fructose + dATP => H+ + D-fructose-6-phosphate + dADP  (cytosol)

27. dATP:D-mannose 6-phosphotransferase, EC 2.7.1.1, 2.7.1.2
   dATP + D-Mannose => H+ + dADP + D-mannose-6-phosphate  (cytosol)

28. dATP:D-glucosamine 6-phosphotransferase, EC 2.7.1.1, 2.7.1.2
   dATP + GLUM => H+ + D-Glucosamine phosphate + dADP  (cytosol)

29. dATP:D-hexose 6-phosphotransferase, EC 2.7.1.1, 2.7.1.2
   dATP + D-Hexose => dADP + D-Hexose 6-phosphate  (cytosol)

30. dATP:D-hexose 6-phosphotransferase, EC 2.7.1.1, 2.7.1.2
   dATP + Sorbitol => H+ + dADP + Sorbitol 6-phosphate  (cytosol)

31. dATP:D-glucose 6-phosphotransferase, EC 2.7.1.1, 2.7.1.2
   dATP + ALPHA-D-GLUCOSE => H+ + dADP + 6-O-phosphonato-alpha-D-glucopyranose  (cytosol)

32. dATP:D-glucose 6-phosphotransferase, EC 2.7.1.1, 2.7.1.2
   beta-D-Glucose + dATP => H+ + dADP + beta-D-Glucose 6-phosphate  (cytosol)

33. dATP:D-fructose 6-phosphotransferase, EC 2.7.1.1, 2.7.1.2
   D-Fructose + dATP => H+ + dADP + 6-O-phosphonato-beta-D-fructofuranose  (cytosol)

34. dATP:D-mannose 6-phosphotransferase, EC 2.7.1.1, 2.7.1.2
   dATP + ALPHA-D-MANNOSE => H+ + dADP + D-mannose-6-phosphate  (cytosol)

35. dATP:D-mannose 6-phosphotransferase, EC 2.7.1.1, 2.7.1.2
   dATP + beta-D-Mannose => H+ + dADP + D-mannose-6-phosphate  (cytosol)

36. dATP:D-glucosamine 6-phosphotransferase, EC 2.7.1.1, 2.7.1.2
   dATP + beta-D-Glucosamine => H+ + D-Glucosamine phosphate + dADP  (cytosol)

37. dGTP:pyruvate 2-O-phosphotransferase, EC 2.7.1.40
   H+ + Phosphoenolpyruvate + dGDP => Pyruvate + dGTP  (cytosol)
   Genes: SGB_006__k141_11611_1

38. NTP:pyruvate O2-phosphotransferase, EC 2.7.1.40
   H+ + Phosphoenolpyruvate + NDP => Pyruvate + NTP  (cytosol)
   Genes: SGB_006__k141_11611_1

39. ATP:D-fructose 6-phosphotransferase, EC 2.7.1.4
   ATP + D-Fructose => H+ + ADP + D-fructose-6-phosphate  (cytosol)

40. D-glyceraldehyde-3-phosphate aldose-ketose-isomerase, EC 5.3.1.1
   Glyceraldehyde3-phosphate <=> Glycerone-phosphate  (cytosol)
   Genes: SGB_006__k141_37410_3

41. D-Glyceraldehyde-3-phosphate:NAD+ oxidoreductase(phosphorylating), EC 1.2.1.12
   Phosphate + NAD + Glyceraldehyde3-phosphate <=> H+ + NADH + 1,3-Bisphospho-D-glycerate  (cytosol)
   Genes: SGB_006__k141_47275_2 or SGB_006__k141_47463_2 or SGB_006__k141_50291_2 or SGB_006__k141_56210_2

42. ATP:3-phospho-D-glycerate 1-phosphotransferase, EC 2.7.2.3
   ATP + 3-Phosphoglycerate <=> ADP + 1,3-Bisphospho-D-glycerate  (cytosol)
   Genes: SGB_006__k141_56210_1

43. ATP:D-mannose 6-phosphotransferase, EC 2.7.1.7
   ATP + D-Mannose => H+ + ADP + D-mannose-6-phosphate  (cytosol)

44. 2-Phospho-D-glycerate 2,3-phosphomutase, EC 5.4.2.12
   2-Phospho-D-glycerate <=> 3-Phosphoglycerate  (cytosol)
   Genes: SGB_006__k141_2477_2

45. ATP:beta-D-glucose 6-phosphotransferase, EC 2.7.1.1, 2.7.1.2
   beta-D-Glucose + ATP => H+ + ADP + beta-D-Glucose 6-phosphate  (cytosol)

46. ATP:D-glucosamine 6-phosphotransferase, EC 2.7.1.1, 2.7.1.2
   ATP + GLUM => H+ + ADP + D-Glucosamine phosphate  (cytosol)

47. ATP:D-hexose 6-phosphotransferase, EC 2.7.1.1, 2.7.1.2
   ATP + D-Hexose => ADP + D-Hexose 6-phosphate  (cytosol)

48. ATP:D-hexose 6-phosphotransferase, EC 2.7.1.1, 2.7.1.2
   ATP + Sorbitol => H+ + ADP + Sorbitol 6-phosphate  (cytosol)

49. 3-Phospho-D-erythronate hydro-lyase, EC 4.2.1.11
   3-Phospho-D-erythronate <=> H2O + Phosphoenol-4-deoxy-3-tetrulosonate  (cytosol)
   Genes: SGB_006__k141_33055_3

50. ATP:D-fructose 6-phosphotransferase, EC 2.7.1.4
   ATP + D-Fructose => H+ + ADP + 6-O-phosphonato-beta-D-fructofuranose  (cytosol)

51. ATP:D-mannose 6-phosphotransferase, EC 2.7.1.1, 2.7.1.2
   ATP + ALPHA-D-MANNOSE => H+ + ADP + D-mannose-6-phosphate  (cytosol)

52. ATP:D-mannose 6-phosphotransferase, EC 2.7.1.1, 2.7.1.2
   ATP + beta-D-Mannose => H+ + ADP + D-mannose-6-phosphate  (cytosol)

53. ATP:alpha-D-glucose 6-phosphotransferase, EC 2.7.1.1, 2.7.1.2
   ATP + ALPHA-D-GLUCOSE => H+ + ADP + 6-O-phosphonato-alpha-D-glucopyranose  (cytosol)

54. ATP:D-glucosamine 6-phosphotransferase, EC 2.7.1.1, 2.7.1.2
   ATP + beta-D-Glucosamine => H+ + ADP + D-Glucosamine phosphate  (cytosol)

55. ATP:D-fructose 6-phosphotransferase, EC 2.7.1.4
   ATP + FRUCTOSE => H+ + ADP + 6-O-phosphonato-beta-D-fructofuranose  (cytosol)

Subsystem: glycolysis III (from glucose)